Path2Models BMID000000142369: Biotin metabolism
Organism: Mycobacterium bovis BCG str. Korea 1168P
9 reactions and 10 genes.
The model assigns no subsystems; reactions are grouped by the KEGG pathway of their KEGG reaction, so a group may be only a fragment of its pathway. Arrows are two-way because the pipeline did not curate directions.

- H(+) + AMP + Holo-[carboxylase] <=> biotinyl-5'-AMP + Apo-[carboxylase] in the intracellular. Biotinyl-5'-AMP:apo-[carboxylase] ligase (AMP-forming) (EC 6.3.4.10, 6.3.4.11, 6.3.4.15, 6.3.4.9), encoded by K60_034090.
- H(+) + ATP + biotin <=> diphosphate(3-) + biotinyl-5'-AMP in the intracellular. biotin:CoA ligase (AMP-forming) (EC 6.2.1.11, 6.3.4.10, 6.3.4.11, 6.3.4.15, 6.3.4.9), encoded by K60_034090.
- 2 H(+) + dethiobiotin(1-) + 2 S-adenosyl-L-methionine + 2 e(-) + a sulfur acceptor <=> biotin + 2 5'-deoxyadenosine + 2 L-methionine zwitterion in the intracellular. dethiobiotin:sulfur sulfurtransferase (EC 2.8.1.6), encoded by K60_016730.
- 3 H(+) + dethiobiotin(1-) + ADP + phosphate <=> 7,8-diaminononanoate cation + CO(2) + ATP in the intracellular. 7,8-Diaminononanoate:carbon-dioxide cyclo-ligase (EC 6.3.3.3), encoded by K60_016690.
- H(+) + L-alanine zwitterion + pimeloyl-CoA(5-) <=> 8-amino-7-oxononanoic acid zwitterion + CoA + CO(2) in the intracellular. 6-Carboxyhexanoyl-CoA:L-alanine C-carboxyhexanoyltransferase (decarboxylating) (EC 2.3.1.47), encoded by K60_000360 or K60_016680.
- 8-amino-7-oxononanoic acid zwitterion + S-adenosyl-L-methionine <=> 7,8-diaminononanoate cation + S-adenosyl-4-methylthio-2-oxobutanoate in the intracellular. S-Adenosyl-L-methionine:8-amino-7-oxononanoate aminotransferase (EC 2.6.1.62), encoded by K60_016670.
- 8-amino-7-oxononanoic acid zwitterion + CO(2) + holo-[acyl-carrier protein] <=> Pimelyl-[acyl-carrier protein] + L-alanine zwitterion in the intracellular. RXN-11484.c (EC 2.3.1.47), encoded by K60_000360 or K60_016680.
- H(+) + NADPH + 3-Ketoglutaryl-[acp] methyl ester <=> NADP(+) + 3-Hydroxyglutaryl-[acp] methyl ester in the intracellular. 3-hydroxyglutaryl-[acp]-methyl-ester:NADP+ oxidoreductase (EC 1.1.1.100), encoded by K60_002640 or K60_014490 or K60_036370 or K60_036970.
- H(+) + NADPH + 3-Ketopimeloyl-[acp] methyl ester <=> NADP(+) + 3-Hydroxypimeloyl-[acp] methyl ester in the intracellular. 3-hydroxypimeloyl-[acp]-methyl-ester:NADP+ oxidoreductase (EC 1.1.1.100), encoded by K60_002640 or K60_014490 or K60_036370 or K60_036970.